One subsystem of AGORA2 Klebsiella pneumoniae 1191100241, a genome-scale metabolic model of Klebsiella pneumoniae 1191100241, version 2.01: 472 reactions (part 1 of 2).
Reactions are grouped by the subsystem they have in other AGORA2 strains.

1. (S)-propane-1,2-diol diffusion extracellular to periplasm
   (S)-propane-1,2-diol [extracellular] ⇌ (S)-propane-1,2-diol [periplasm]

2. S-Propane-1,2-diol facilitated transport, periplasmatic
   (S)-propane-1,2-diol [periplasm] ⇌ (S)-propane-1,2-diol [cytoplasm]

3. Propane-1,3-diol diffusion extracellular to periplasm
   Propane-1,3-diol [extracellular] ⇌ Propane-1,3-diol [periplasm]

4. 1,3-propanediol transporter via diffusion, periplasmatic
   Propane-1,3-diol [periplasm] ⇌ Propane-1,3-diol [cytoplasm]

5. 1,5-Diaminopentane diffusion extracellular to periplasm
   1,5-Diaminopentane [extracellular] ⇌ 1,5-Diaminopentane [periplasm]

6. Lysine/Cadaverine antiporter, periplasmatic
   1,5-Diaminopentane [cytoplasm] + H+ [periplasm] + L-lysine [periplasm] ⇌ 1,5-Diaminopentane [periplasm] + H+ [cytoplasm] + L-lysine [cytoplasm]

7. L-lysine reversible transport via proton symport, periplasmatic
   H+ [periplasm] + L-lysine [periplasm] ⇌ H+ [cytoplasm] + L-lysine [cytoplasm]

8. L-lysine transport out via proton antiport (cytoplasm to extracellular), periplasmatic
   H+ [periplasm] + L-lysine [cytoplasm] → H+ [cytoplasm] + L-lysine [periplasm]

9. L-lysine diffusion extracellular to periplasm
   L-lysine [extracellular] ⇌ L-lysine [periplasm]

10. L-lysine transport via ABC system, periplasmatic, EC 3.6.3.21
   ATP [cytoplasm] + H2O [cytoplasm] + L-lysine [periplasm] → ADP [cytoplasm] + H+ [cytoplasm] + L-lysine [cytoplasm] + phosphate [cytoplasm]

11. 1,5-Diaminopentane (cadaverine) export, periplasmatic
   1,5-Diaminopentane [cytoplasm] → 1,5-Diaminopentane [periplasm]

12. meso-2,6-Diaminoheptanedioate diffusion extracellular to periplasm
   meso-2,6-Diaminoheptanedioate [extracellular] ⇌ meso-2,6-Diaminoheptanedioate [periplasm]

13. M-diaminopimelic acid ABC transport, periplasmatic
   meso-2,6-Diaminoheptanedioate [periplasm] + ATP [cytoplasm] + H2O [cytoplasm] → meso-2,6-Diaminoheptanedioate [cytoplasm] + ADP [cytoplasm] + H+ [cytoplasm] + phosphate [cytoplasm]

14. 2-Hydroxyphenylacetate diffusion extracellular to periplasm
   2-Hydroxyphenylacetate [extracellular] ⇌ 2-Hydroxyphenylacetate [periplasm]

15. 2-Hydroxyphenylacetate transport in via proton symport reversible, periplasmatic
   2-Hydroxyphenylacetate [periplasm] + H+ [periplasm] ⇌ 2-Hydroxyphenylacetate [cytoplasm] + H+ [cytoplasm]

16. (3,4-dihydroxyphenyl)acetate diffusion extracellular to periplasm
   (3,4-dihydroxyphenyl)acetate [extracellular] ⇌ (3,4-dihydroxyphenyl)acetate [periplasm]

17. (3,4-dihydroxyphenyl)acetate transport in via proton symport reversible, periplasmatic
   (3,4-dihydroxyphenyl)acetate [periplasm] + H+ [periplasm] ⇌ (3,4-dihydroxyphenyl)acetate [cytoplasm] + H+ [cytoplasm]

18. 3-Hydroxyphenylacetate diffusion extracellular to periplasm
   3-Hydroxyphenylacetate [extracellular] ⇌ 3-Hydroxyphenylacetate [periplasm]

19. 3-Hydroxyphenylacetate transport in via proton symport reversible, periplasmatic
   3-Hydroxyphenylacetate [periplasm] + H+ [periplasm] ⇌ 3-Hydroxyphenylacetate [cytoplasm] + H+ [cytoplasm]

20. 4-Aminobutanoate diffusion extracellular to periplasm
   4-Aminobutanoate [extracellular] ⇌ 4-Aminobutanoate [periplasm]

21. Transport of 4-Aminobutyrate  via Proton Symport, Reversible, periplasmatic
   4-Aminobutanoate [periplasm] + H+ [periplasm] ⇌ 4-Aminobutanoate [cytoplasm] + H+ [cytoplasm]

22. (4-hydroxyphenyl)acetaldehyde diffusion extracellular to periplasm
   (4-hydroxyphenyl)acetaldehyde [extracellular] ⇌ (4-hydroxyphenyl)acetaldehyde [periplasm]

23. (4-hydroxyphenyl)acetaldehyde transport in via proton symport reversible, periplasmatic
   (4-hydroxyphenyl)acetaldehyde [periplasm] + H+ [periplasm] ⇌ (4-hydroxyphenyl)acetaldehyde [cytoplasm] + H+ [cytoplasm]

24. 5-aminosalicylic acid (Mesalamine) diffusion extracellular to periplasm
   5-Aminosalicylic Acid (Mesalamine) [extracellular] ⇌ 5-Aminosalicylic Acid (Mesalamine) [periplasm]

25. 5-aminosalicylic acid permease, periplasmatic
   5-Aminosalicylic Acid (Mesalamine) [periplasm] ⇌ 5-Aminosalicylic Acid (Mesalamine) [cytoplasm]

26. 5-Fluorouracil diffusion extracellular to periplasm
   5-Fluorouracil [extracellular] ⇌ 5-Fluorouracil [periplasm]

27. 5-Fluorouracil transport via Faciliated Diffusion, periplasmatic
   5-Fluorouracil [periplasm] ⇌ 5-Fluorouracil [cytoplasm]

28. 7-Aminoclonazepam diffusion extracellular to periplasm
   7-Aminoclonazepam [extracellular] ⇌ 7-Aminoclonazepam [periplasm]

29. L-arabinitol diffusion extracellular to periplasm
   L-arabinitol [extracellular] ⇌ L-arabinitol [periplasm]

30. L-Arabitol Transport in via Proton Symporter, periplasmatic
   L-arabinitol [periplasm] + H+ [periplasm] ⇌ L-arabinitol [cytoplasm] + H+ [cytoplasm]

31. N-Acetyl-5-Aminosalicylic Acid permease, periplasmatic
   N-Acetyl-5-Aminosalicylic Acid [cytoplasm] ⇌ N-Acetyl-5-Aminosalicylic Acid [periplasm]

32. N-Acetyl-5-Aminosalicylic Acid diffusion extracellular to periplasm
   N-Acetyl-5-Aminosalicylic Acid [extracellular] ⇌ N-Acetyl-5-Aminosalicylic Acid [periplasm]

33. acetaldehyde diffusion extracellular to periplasm
   Acetaldehyde [extracellular] ⇌ Acetaldehyde [periplasm]

34. Acetaldehyde Reversible Transport, periplasmatic
   Acetaldehyde [periplasm] ⇌ Acetaldehyde [cytoplasm]

35. N-acetyl-D-glucosamine diffusion extracellular to periplasm
   N-acetyl-D-glucosamine [extracellular] ⇌ N-acetyl-D-glucosamine [periplasm]

36. N-Acetyl-D-glucosamine transport via PEP:Pyr PTS, periplasmatic
   N-acetyl-D-glucosamine [periplasm] + Phosphoenolpyruvate [cytoplasm] → N-acetyl-D-glucosamine 6-phosphate(2-) [cytoplasm] + Pyruvate [cytoplasm]

37. N-Acetylisoniazid permease, periplasmatic
   N-Acetylisoniazid [cytoplasm] ⇌ N-Acetylisoniazid [periplasm]

38. N-Acetylisoniazid diffusion extracellular to periplasm
   N-Acetylisoniazid [extracellular] ⇌ N-Acetylisoniazid [periplasm]

39. (R)-Acetoin diffusion extracellular to periplasm
   (R)-Acetoin [extracellular] ⇌ (R)-Acetoin [periplasm]

40. R acetoin diffusion, periplasmatic
   (R)-Acetoin [periplasm] ⇌ (R)-Acetoin [cytoplasm]

41. acetate diffusion extracellular to periplasm
   Acetate [extracellular] ⇌ Acetate [periplasm]

42. acetate transporter, periplasmatic
   Acetate [periplasm] ⇌ Acetate [cytoplasm]

43. Adenosine diffusion extracellular to periplasm
   Adenosine [extracellular] ⇌ Adenosine [periplasm]

44. Adenosine Transport Cnt3, periplasmatic
   Adenosine [periplasm] + H+ [periplasm] ⇌ Adenosine [cytoplasm] + H+ [cytoplasm]

45. Adenosylcobalamin diffusion extracellular to periplasm
   Adenosylcobalamin [extracellular] ⇌ Adenosylcobalamin [periplasm]

46. Adenosylcobalamin transport via ABC system, periplasmatic
   Adenosylcobalamin [periplasm] + ATP [cytoplasm] + H2O [cytoplasm] → Adenosylcobalamin [cytoplasm] + ADP [cytoplasm] + H+ [cytoplasm] + phosphate [cytoplasm]

47. Release of B12 by SIMPle Diffusion, periplasmatic
   Adenosylcobalamin [cytoplasm] → Adenosylcobalamin [periplasm]

48. 2-Oxoglutarate diffusion extracellular to periplasm
   2-Oxoglutarate [extracellular] ⇌ 2-Oxoglutarate [periplasm]

49. 2-oxoglutarate reversible transport via symport, periplasmatic
   2-Oxoglutarate [periplasm] + H+ [periplasm] ⇌ 2-Oxoglutarate [cytoplasm] + H+ [cytoplasm]

50. L-alanyl-L-aspartate diffusion extracellular to periplasm
   L-alanyl-L-aspartate [extracellular] ⇌ L-alanyl-L-aspartate [periplasm]

51. L-alanyl-L-aspartate transport via ABC system, periplasmatic
   L-alanyl-L-aspartate [periplasm] + ATP [cytoplasm] + H2O [cytoplasm] → ADP [cytoplasm] + L-alanyl-L-aspartate [cytoplasm] + H+ [cytoplasm] + phosphate [cytoplasm]

52. L-alanyl-L-glutamine diffusion extracellular to periplasm
   L-alanyl-L-glutamine [extracellular] ⇌ L-alanyl-L-glutamine [periplasm]

53. L-alanyl-L-glutamine transport via ABC system, periplasmatic
   L-alanyl-L-glutamine [periplasm] + ATP [cytoplasm] + H2O [cytoplasm] → ADP [cytoplasm] + L-alanyl-L-glutamine [cytoplasm] + H+ [cytoplasm] + phosphate [cytoplasm]

54. L-alanyl-L-glutamate diffusion extracellular to periplasm
   L-alanyl-L-glutamate [extracellular] ⇌ L-alanyl-L-glutamate [periplasm]

55. L-alanyl-L-glutamate transport via ABC system, periplasmatic
   L-alanyl-L-glutamate [periplasm] + ATP [cytoplasm] + H2O [cytoplasm] → ADP [cytoplasm] + L-alanyl-L-glutamate [cytoplasm] + H+ [cytoplasm] + phosphate [cytoplasm]

56. L-alanylglycine diffusion extracellular to periplasm
   L-alanylglycine [extracellular] ⇌ L-alanylglycine [periplasm]

57. L-alanylglycine transport via ABC system, periplasmatic
   L-alanylglycine [periplasm] + ATP [cytoplasm] + H2O [cytoplasm] → ADP [cytoplasm] + L-alanylglycine [cytoplasm] + H+ [cytoplasm] + phosphate [cytoplasm]

58. L-alanyl-L-histidine diffusion extracellular to periplasm
   L-alanyl-L-histidine [extracellular] ⇌ L-alanyl-L-histidine [periplasm]

59. L-alanyl-L-histidine transport via ABC system, periplasmatic
   L-alanyl-L-histidine [periplasm] + ATP [cytoplasm] + H2O [cytoplasm] → ADP [cytoplasm] + L-alanyl-L-histidine [cytoplasm] + H+ [cytoplasm] + phosphate [cytoplasm]

60. L-alanyl-L-leucine diffusion extracellular to periplasm
   L-alanyl-L-leucine [extracellular] ⇌ L-alanyl-L-leucine [periplasm]

61. L-alanyl-L-leucine transport via ABC system, periplasmatic
   L-alanyl-L-leucine [periplasm] + ATP [cytoplasm] + H2O [cytoplasm] → ADP [cytoplasm] + L-alanyl-L-leucine [cytoplasm] + H+ [cytoplasm] + phosphate [cytoplasm]

62. L-alanyl-L-threonine diffusion extracellular to periplasm
   L-alanyl-L-threonine [extracellular] ⇌ L-alanyl-L-threonine [periplasm]

63. L-alanyl-L-threonine transport via ABC system, periplasmatic
   L-alanyl-L-threonine [periplasm] + ATP [cytoplasm] + H2O [cytoplasm] → ADP [cytoplasm] + L-alanyl-L-threonine [cytoplasm] + H+ [cytoplasm] + phosphate [cytoplasm]

64. D-alanine diffusion extracellular to periplasm
   D-alanine [extracellular] ⇌ D-alanine [periplasm]

65. D-Alanine Transport via Proton Symport, periplasmatic
   D-alanine [periplasm] + H+ [periplasm] ⇌ D-alanine [cytoplasm] + H+ [cytoplasm]

66. L-alanine diffusion extracellular to periplasm
   L-alanine [extracellular] ⇌ L-alanine [periplasm]

67. L-Alanine Reversible Transport via Proton Symport, periplasmatic
   L-alanine [periplasm] + H+ [periplasm] ⇌ L-alanine [cytoplasm] + H+ [cytoplasm]

68. Allantoin diffusion extracellular to periplasm
   Allantoin [extracellular] ⇌ Allantoin [periplasm]

69. Allatoin transport in via proton symport, periplasmatic
   Allantoin [periplasm] + H+ [periplasm] ⇌ Allantoin [cytoplasm] + H+ [cytoplasm]

70. 7-Amino Nitrozepam diffusion extracellular to periplasm
   7-Amino Nitrozepam [extracellular] ⇌ 7-Amino Nitrozepam [periplasm]

71. Arabinotriose diffusion extracellular to periplasm
   Arabinotriose [extracellular] ⇌ Arabinotriose [periplasm]

72. L-arabinose diffusion extracellular to periplasm
   L-arabinose [extracellular] ⇌ L-arabinose [periplasm]

73. L-arabinose transport via ABC system, periplasmatic, EC 3.6.3.17
   L-arabinose [periplasm] + ATP [cytoplasm] + H2O [cytoplasm] → ADP [cytoplasm] + L-arabinose [cytoplasm] + H+ [cytoplasm] + phosphate [cytoplasm]

74. Arbutin diffusion extracellular to periplasm
   Arbutin [extracellular] ⇌ Arbutin [periplasm]

75. arbutin transport via PEP:Pyr PTS, periplasmatic
   Arbutin [periplasm] + Phosphoenolpyruvate [cytoplasm] → Arbutin 6-phosphate [cytoplasm] + Pyruvate [cytoplasm]

76. L-arginine diffusion extracellular to periplasm
   L-arginine [extracellular] ⇌ L-arginine [periplasm]

77. L-arginine transport via ABC system, periplasmatic, EC 3.6.3.21
   L-arginine [periplasm] + ATP [cytoplasm] + H2O [cytoplasm] → ADP [cytoplasm] + L-arginine [cytoplasm] + H+ [cytoplasm] + phosphate [cytoplasm]

78. Y+Lat2 Utilized Transport, periplasmatic
   L-arginine [periplasm] + Ornithine [cytoplasm] ⇌ L-arginine [cytoplasm] + Ornithine [periplasm]

79. ornithine transport via ABC system, periplasmatic, EC 3.6.3.21
   ATP [cytoplasm] + H2O [cytoplasm] + Ornithine [periplasm] → ADP [cytoplasm] + H+ [cytoplasm] + Ornithine [cytoplasm] + phosphate [cytoplasm]

80. Ornithine diffusion extracellular to periplasm
   Ornithine [extracellular] ⇌ Ornithine [periplasm]

81. L-asparagine diffusion extracellular to periplasm
   L-asparagine [extracellular] ⇌ L-asparagine [periplasm]

82. L-asparagine reversible transport via proton symport, periplasmatic
   L-asparagine [periplasm] + H+ [periplasm] ⇌ L-asparagine [cytoplasm] + H+ [cytoplasm]

83. arsenite diffusion extracellular to periplasm
   arsenite [extracellular] ⇌ arsenite [periplasm]

84. arsenite transport via diffusion, periplasmatic
   arsenite [periplasm] ⇌ arsenite [cytoplasm]

85. arsenate diffusion extracellular to periplasm
   arsenate [extracellular] ⇌ arsenate [periplasm]

86. Arsenate transport via permease, periplasmatic
   arsenate [periplasm] ⇌ arsenate [cytoplasm]

87. L-aspartate diffusion extracellular to periplasm
   L-aspartate [extracellular] ⇌ L-aspartate [periplasm]

88. L-aspartate transport via ABC system, periplasmatic, EC 3.6.3.21
   L-aspartate [periplasm] + ATP [cytoplasm] + H2O [cytoplasm] → ADP [cytoplasm] + L-aspartate [cytoplasm] + H+ [cytoplasm] + phosphate [cytoplasm]

89. Aspartate transport via proton symport (2 H), periplasmatic
   L-aspartate [periplasm] + 2 H+ [periplasm] ⇌ L-aspartate [cytoplasm] + 2 H+ [cytoplasm]

90. L-asparate transport via proton symport (3 H), periplasmatic
   L-aspartate [periplasm] + 3 H+ [periplasm] → L-aspartate [cytoplasm] + 3 H+ [cytoplasm]

91. (R)-3-hydroxybutyrate diffusion extracellular to periplasm
   (R)-3-hydroxybutyrate [extracellular] ⇌ (R)-3-hydroxybutyrate [periplasm]

92. Transport of (R)-3-hydroxybutanoate [extraorganism-cytosol](passive), periplasmatic
   (R)-3-hydroxybutyrate [periplasm] ⇌ (R)-3-hydroxybutyrate [cytoplasm]

93. R 2 3 Butanediol diffusion extracellular to periplasm
   R R 2 3 Butanediol [extracellular] ⇌ R R 2 3 Butanediol [periplasm]

94. R R butanediol transport inout via diffusion reversible, periplasmatic
   R R 2 3 Butanediol [cytoplasm] ⇌ R R 2 3 Butanediol [periplasm]

95. butanesulfonate diffusion extracellular to periplasm
   butanesulfonate [extracellular] ⇌ butanesulfonate [periplasm]

96. butanesulfonate transport via ABC system, periplasmatic
   ATP [cytoplasm] + butanesulfonate [periplasm] + H2O [cytoplasm] → ADP [cytoplasm] + butanesulfonate [cytoplasm] + H+ [cytoplasm] + phosphate [cytoplasm]

97. Benzamide transport via proton symport, periplasm
   Benzamide [periplasm] + H+ [periplasm] ⇌ Benzamide [cytoplasm] + H+ [cytoplasm]

98. beta-glucuronidase reaction product export Benzoate, periplasmatic
   benzoate [cytoplasm] → benzoate [periplasm]

99. benzoate diffusion extracellular to periplasm
   benzoate [extracellular] ⇌ benzoate [periplasm]

100. chenodeoxycholate diffusion extracellular to periplasm
   chenodeoxycholate [extracellular] ⇌ chenodeoxycholate [periplasm]

101. calcium(2+) diffusion extracellular to periplasm, EC 3.6.3.8
   calcium(2+) [extracellular] ⇌ calcium(2+) [periplasm]

102. Calcium transport via proton antiport, irreversible, periplasmatic
   calcium(2+) [periplasm] + H+ [cytoplasm] → calcium(2+) [cytoplasm] + H+ [periplasm]

103. Cob(I)alamin diffusion extracellular to periplasm
   Cob(I)alamin [extracellular] ⇌ Cob(I)alamin [periplasm]

104. Cob(1)alamin transport via ABC system, periplasmatic, EC 3.6.3.33
   ATP [cytoplasm] + Cob(I)alamin [periplasm] + H2O [cytoplasm] → ADP [cytoplasm] + Cob(I)alamin [cytoplasm] + H+ [cytoplasm] + phosphate [cytoplasm]

105. Cobalamin secretion, periplasmatic
   Cob(I)alamin [cytoplasm] → Cob(I)alamin [periplasm]

106. Cob(II)alamin diffusion extracellular to periplasm
   Cob(II)alamin [extracellular] ⇌ Cob(II)alamin [periplasm]

107. Cob(II)alamin transport via ABC system, periplasmatic
   ATP [cytoplasm] + Cob(II)alamin [periplasm] + H2O [cytoplasm] → ADP [cytoplasm] + Cob(II)alamin [cytoplasm] + H+ [cytoplasm] + phosphate [cytoplasm]

108. cadmium transport out via ABC system, periplasmatic
   ATP [cytoplasm] + Cadmium [cytoplasm] + H2O [cytoplasm] → ADP [cytoplasm] + Cadmium [periplasm] + H+ [cytoplasm] + phosphate [cytoplasm]

109. Cadmium diffusion extracellular to periplasm
   Cadmium [extracellular] ⇌ Cadmium [periplasm]

110. cellobiose diffusion extracellular to periplasm
   cellobiose [extracellular] ⇌ cellobiose [periplasm]

111. cellobiose transport via PEPPyr PTS, periplasmatic
   cellobiose [periplasm] + Phosphoenolpyruvate [cytoplasm] → 6-Phospho-beta-D-glucosyl-(1,4)-D-glucose [cytoplasm] + Pyruvate [cytoplasm]

112. L-cysteinylglycine diffusion extracellular to periplasm
   L-cysteinylglycine [extracellular] ⇌ L-cysteinylglycine [periplasm]

113. L-cysteinylglycine transport via ABC system, periplasmatic
   ATP [cytoplasm] + L-cysteinylglycine [periplasm] + H2O [cytoplasm] → ADP [cytoplasm] + L-cysteinylglycine [cytoplasm] + H+ [cytoplasm] + phosphate [cytoplasm]

114. Chloramphenicol diffusion extracellular to periplasm
   Chloramphenicol [extracellular] ⇌ Chloramphenicol [periplasm]

115. Cholate diffusion extracellular to periplasm
   Cholate [extracellular] ⇌ Cholate [periplasm]

116. Choline diffusion extracellular to periplasm
   Choline [extracellular] ⇌ Choline [periplasm]

117. choline transport via proton symport, reversible, periplasmatic
   Choline [periplasm] + H+ [periplasm] ⇌ Choline [cytoplasm] + H+ [cytoplasm]

118. Citrate diffusion extracellular to periplasm
   Citrate [extracellular] ⇌ Citrate [periplasm]

119. citrate transport in via proton symport, periplasmatic
   Citrate [periplasm] + H+ [periplasm] → Citrate [cytoplasm] + H+ [cytoplasm]

120. iron (III) dicitrate transport via ABC system, periplasmatic
   ATP [cytoplasm] + 2 Citrate [periplasm] + Fe3+ [periplasm] + H2O [cytoplasm] → ADP [cytoplasm] + 2 Citrate [cytoplasm] + Fe3+ [cytoplasm] + H+ [cytoplasm] + phosphate [cytoplasm]

121. Chloride diffusion extracellular to periplasm
   Chloride [extracellular] ⇌ Chloride [periplasm]

122. Major Facilitator(MFS) TCDB:2.A.1.14.6, periplasmatic
   Chloride [periplasm] ⇌ Chloride [cytoplasm]

123. carbon dioxide diffusion extracellular to periplasm
   CO2 [extracellular] ⇌ CO2 [periplasm]

124. CO2 Transporter via Diffusion, periplasmatic
   CO2 [periplasm] ⇌ CO2 [cytoplasm]

125. Co2+ diffusion extracellular to periplasm
   Co2+ [extracellular] ⇌ Co2+ [periplasm]

126. cobalt transport in/out via permease (no H+), periplasmatic
   Co2+ [cytoplasm] ⇌ Co2+ [periplasm]

127. cytosine diffusion extracellular to periplasm
   cytosine [extracellular] ⇌ cytosine [periplasm]

128. cytosine transport in via proton symport, periplasmatic
   cytosine [periplasm] + H+ [periplasm] → cytosine [cytoplasm] + H+ [cytoplasm]

129. Cu2+ diffusion extracellular to periplasm
   Cu2+ [extracellular] ⇌ Cu2+ [periplasm]

130. Copper transport via ABC system, periplasmatic
   ATP [cytoplasm] + Cu2+ [periplasm] + H2O [cytoplasm] → ADP [cytoplasm] + Cu2+ [cytoplasm] + H+ [cytoplasm] + phosphate [cytoplasm]

131. Copper export via ATPase, periplasmatic
   ATP [cytoplasm] + Cu2+ [cytoplasm] + H2O [cytoplasm] → ADP [cytoplasm] + Cu2+ [periplasm] + H+ [cytoplasm] + phosphate [cytoplasm]

132. Cytidine diffusion extracellular to periplasm
   Cytidine [extracellular] ⇌ Cytidine [periplasm]

133. Cytidine Transport in via Proton Symport, Reversible, periplasmatic
   Cytidine [periplasm] + H+ [periplasm] ⇌ Cytidine [cytoplasm] + H+ [cytoplasm]

134. Clonazepam diffusion extracellular to periplasm
   Clonazepam [extracellular] ⇌ Clonazepam [periplasm]

135. diacetyl transport out via proton antiport, periplasmatic
   Diacetyl [cytoplasm] + H+ [periplasm] → Diacetyl [periplasm] + H+ [cytoplasm]

136. Diacetyl diffusion extracellular to periplasm
   Diacetyl [extracellular] ⇌ Diacetyl [periplasm]

137. 2-deoxyadenosine diffusion extracellular to periplasm
   2-deoxyadenosine [extracellular] ⇌ 2-deoxyadenosine [periplasm]

138. deoxyadenosine transport in via proton symport reversible, periplasmatic
   2-deoxyadenosine [periplasm] + H+ [periplasm] ⇌ 2-deoxyadenosine [cytoplasm] + H+ [cytoplasm]

139. deoxycholic acid diffusion extracellular to periplasm
   deoxycholic acid [extracellular] ⇌ deoxycholic acid [periplasm]

140. Deoxycytidine diffusion extracellular to periplasm
   Deoxycytidine [extracellular] ⇌ Deoxycytidine [periplasm]

141. deoxycytidine transport in via proton symport reversible, periplasmatic
   Deoxycytidine [periplasm] + H+ [periplasm] ⇌ Deoxycytidine [cytoplasm] + H+ [cytoplasm]

142. Gemcitabine diffusion extracellular to periplasm
   Gemcitabine [extracellular] ⇌ Gemcitabine [periplasm]

143. Cytidine Deaminase (Gemcitabine), periplasmatic
   Gemcitabine + H2O + H+ → 2,2-Difluorodeoxyuridine + Ammonium  (periplasm)

144. 2,2-Difluorodeoxyuridine diffusion extracellular to periplasm
   2,2-Difluorodeoxyuridine [extracellular] ⇌ 2,2-Difluorodeoxyuridine [periplasm]

145. glycochenodeoxycholate diffusion extracellular to periplasm
   glycochenodeoxycholate [extracellular] ⇌ glycochenodeoxycholate [periplasm]

146. Deoxyguanosine diffusion extracellular to periplasm
   Deoxyguanosine [extracellular] ⇌ Deoxyguanosine [periplasm]

147. deoxyguanosine transport in via proton symport, periplasmatic
   Deoxyguanosine [periplasm] + H+ [periplasm] → Deoxyguanosine [cytoplasm] + H+ [cytoplasm]

148. 2,3-dihydroxicinnamic acid diffusion extracellular to periplasm
   2,3-dihydroxicinnamic acid [extracellular] ⇌ 2,3-dihydroxicinnamic acid [periplasm]

149. 2,3-dihydroxicinnamic acid transport in via proton symport reversible, periplasmatic
   2,3-dihydroxicinnamic acid [periplasm] + H+ [periplasm] ⇌ 2,3-dihydroxicinnamic acid [cytoplasm] + H+ [cytoplasm]

150. 3-(2,3-Dihydroxyphenyl)propanoate diffusion extracellular to periplasm
   3-(2,3-Dihydroxyphenyl)propanoate [extracellular] ⇌ 3-(2,3-Dihydroxyphenyl)propanoate [periplasm]

151. 3-(2,3-Dihydroxyphenyl)propanoate transport in via proton symport reversible, periplasmatic
   3-(2,3-Dihydroxyphenyl)propanoate [periplasm] + H+ [periplasm] ⇌ 3-(2,3-Dihydroxyphenyl)propanoate [cytoplasm] + H+ [cytoplasm]

152. Deoxyinosine diffusion extracellular to periplasm
   Deoxyinosine [extracellular] ⇌ Deoxyinosine [periplasm]

153. deoxyinosine transport in via proton symport, periplasmatic
   Deoxyinosine [periplasm] + H+ [periplasm] → Deoxyinosine [cytoplasm] + H+ [cytoplasm]

154. 2-deoxy-D-ribose diffusion extracellular to periplasm
   2-deoxy-D-ribose [extracellular] ⇌ 2-deoxy-D-ribose [periplasm]

155. Deoxyribose transport via ABC system, periplasmatic
   ATP [cytoplasm] + 2-deoxy-D-ribose [periplasm] + H2O [cytoplasm] → ADP [cytoplasm] + 2-deoxy-D-ribose [cytoplasm] + H+ [cytoplasm] + phosphate [cytoplasm]

156. Deoxyuridine diffusion extracellular to periplasm
   Deoxyuridine [extracellular] ⇌ Deoxyuridine [periplasm]

157. deoxyuridine transport in via proton symport, periplasmatic
   Deoxyuridine [periplasm] + H+ [periplasm] → Deoxyuridine [cytoplasm] + H+ [cytoplasm]

158. etha[c] diffusion extracellular to periplasm
   Ethanolamine [extracellular] ⇌ Ethanolamine [periplasm]

159. Ethanolamine transport in via proton symport, periplasmatic
   Ethanolamine [periplasm] + H+ [periplasm] → Ethanolamine [cytoplasm] + H+ [cytoplasm]

160. ethanesulfonate diffusion extracellular to periplasm
   ethanesulfonate [extracellular] ⇌ ethanesulfonate [periplasm]

161. ethanesulfonate transport via ABC system, periplasmatic
   ATP [cytoplasm] + ethanesulfonate [periplasm] + H2O [cytoplasm] → ADP [cytoplasm] + ethanesulfonate [cytoplasm] + H+ [cytoplasm] + phosphate [cytoplasm]

162. ethanol diffusion extracellular to periplasm
   Ethanol [extracellular] ⇌ Ethanol [periplasm]

163. ethanol reversible transport via proton symport, periplasmatic
   Ethanol [periplasm] + H+ [periplasm] ⇌ Ethanol [cytoplasm] + H+ [cytoplasm]

164. formaldehyde diffusion extracellular to periplasm
   formaldehyde [extracellular] ⇌ formaldehyde [periplasm]

165. Free Diffusion, periplasmatic
   formaldehyde [periplasm] ⇌ formaldehyde [cytoplasm]

166. 5-Fluorocytosine diffusion extracellular to periplasm
   5-Fluorocytosine [extracellular] ⇌ 5-Fluorocytosine [periplasm]

167. 5-fluorocytosine transport via Faciliated Diffusion, periplasmatic
   5-Fluorocytosine [periplasm] ⇌ 5-Fluorocytosine [cytoplasm]

168. Fe3+ diffusion extracellular to periplasm
   Fe3+ [extracellular] ⇌ Fe3+ [periplasm]

169. iron (III) transport via ABC system, periplasmatic, EC 3.6.3.30
   ATP [cytoplasm] + Fe3+ [periplasm] + H2O [cytoplasm] → ADP [cytoplasm] + Fe3+ [cytoplasm] + H+ [cytoplasm] + phosphate [cytoplasm]

170. iron III transport, periplasmatic
   Fe3+ [periplasm] → Fe3+ [cytoplasm]

171. Ferrichrome diffusion extracellular to periplasm
   Ferrichrome [extracellular] ⇌ Ferrichrome [periplasm]

172. Ferrichrome transport via ABC module, periplasmatic, EC 3.6.3.34
   ATP [cytoplasm] + Ferrichrome [periplasm] + H2O [cytoplasm] → ADP [cytoplasm] + Ferrichrome [cytoplasm] + H+ [cytoplasm] + phosphate [cytoplasm]

173. Formate diffusion extracellular to periplasm
   Formate [extracellular] ⇌ Formate [periplasm]

174. formate transport in via proton symport, periplasmatic
   Formate [periplasm] + H+ [periplasm] ⇌ Formate [cytoplasm] + H+ [cytoplasm]

175. D-Fructose diffusion extracellular to periplasm
   D-Fructose [extracellular] ⇌ D-Fructose [periplasm]

176. D-fructose transport via PEP:Pyr PTS, periplasmatic
   D-Fructose [periplasm] + Phosphoenolpyruvate [cytoplasm] → D-Fructose 1-phosphate [cytoplasm] + Pyruvate [cytoplasm]

177. Transport of D-Fructose via Uniport, periplasmatic
   D-Fructose [periplasm] ⇌ D-Fructose [cytoplasm]

178. L-Fucose 1-phosphate diffusion extracellular to periplasm
   L-Fucose 1-phosphate [extracellular] ⇌ L-Fucose 1-phosphate [periplasm]

179. Fucose 1-phosphate transport via phosphate antiport, periplasmatic
   L-Fucose 1-phosphate [periplasm] + 2 phosphate [cytoplasm] ⇌ L-Fucose 1-phosphate [cytoplasm] + 2 phosphate [periplasm]

180. L-fucose diffusion extracellular to periplasm
   L-fucose [extracellular] ⇌ L-fucose [periplasm]

181. L-fucose transport via proton symport (2 per proton), periplasmatic
   2 L-fucose [periplasm] + H+ [periplasm] ⇌ 2 L-fucose [cytoplasm] + H+ [cytoplasm]

182. Fumarate diffusion extracellular to periplasm
   Fumarate [extracellular] ⇌ Fumarate [periplasm]

183. Fumarate transport via proton symport (2 H), periplasmatic
   Fumarate [periplasm] + 2 H+ [periplasm] → Fumarate [cytoplasm] + 2 H+ [cytoplasm]

184. Fumarate transport via diffusion, periplasmatic
   Fumarate [cytoplasm] ⇌ Fumarate [periplasm]

185. D-Glucose 6-phosphate diffusion extracellular to periplasm
   D-Glucose 6-phosphate [extracellular] ⇌ D-Glucose 6-phosphate [periplasm]

186. Glucose-6-phosphate transport via phosphate antiport, periplasmatic
   D-Glucose 6-phosphate [periplasm] + 2 phosphate [cytoplasm] → D-Glucose 6-phosphate [cytoplasm] + 2 phosphate [periplasm]

187. D-Galactonate diffusion extracellular to periplasm
   D-Galactonate [extracellular] ⇌ D-Galactonate [periplasm]

188. D-galactonate transport via proton symport, reversible, periplasmatic
   D-Galactonate [periplasm] + H+ [periplasm] ⇌ D-Galactonate [cytoplasm] + H+ [cytoplasm]

189. D-Galactarate diffusion extracellular to periplasm
   D-Galactarate [extracellular] ⇌ D-Galactarate [periplasm]

190. galactarate transport in via proton symport, periplasmatic
   D-Galactarate [periplasm] + H+ [periplasm] ⇌ D-Galactarate [cytoplasm] + H+ [cytoplasm]

191. galactitol diffusion extracellular to periplasm
   galactitol [extracellular] ⇌ galactitol [periplasm]

192. Galactitol transport via PEP:Pyr PTS, periplasmatic
   galactitol [periplasm] + Phosphoenolpyruvate [cytoplasm] → Galactitol 1-phosphate [cytoplasm] + Pyruvate [cytoplasm]

193. galacturonate transport in via proton symport, periplasmatic
   D-Galacturonate [cytoplasm] + H+ [cytoplasm] ⇌ D-Galacturonate [periplasm] + H+ [periplasm]

194. D-Galacturonate diffusion extracellular to periplasm
   D-Galacturonate [extracellular] ⇌ D-Galacturonate [periplasm]

195. D-Galactose diffusion extracellular to periplasm
   D-Galactose [extracellular] ⇌ D-Galactose [periplasm]

196. D-galactose transport via ABC system, periplasmatic, EC 3.6.3.17
   ATP [cytoplasm] + D-Galactose [periplasm] + H2O [cytoplasm] → ADP [cytoplasm] + D-Galactose [cytoplasm] + H+ [cytoplasm] + phosphate [cytoplasm]

197. Galactose Transport (Uniport), periplasmatic
   D-Galactose [periplasm] ⇌ D-Galactose [cytoplasm]

198. D-Galactose Transport via Proton Symport, periplasmatic
   D-Galactose [periplasm] + 2 H+ [periplasm] → D-Galactose [cytoplasm] + 2 H+ [cytoplasm]

199. D-Glucosamine diffusion extracellular to periplasm
   D-Glucosamine [extracellular] ⇌ D-Glucosamine [periplasm]

200. D-glucosamine transport via PEP:Pyr PTS, periplasmatic
   D-Glucosamine [periplasm] + Phosphoenolpyruvate [cytoplasm] → D-Glucosamine 6-phosphate [cytoplasm] + Pyruvate [cytoplasm]

201. Glycocholate diffusion extracellular to periplasm
   glycocholate [extracellular] ⇌ glycocholate [periplasm]

202. D-gluconate diffusion extracellular to periplasm
   D-gluconate [extracellular] ⇌ D-gluconate [periplasm]

203. D-gluconate transport via proton symport, reversible, periplasmatic
   D-gluconate [periplasm] + H+ [periplasm] ⇌ D-gluconate [cytoplasm] + H+ [cytoplasm]

204. D-glucarate(2-) diffusion extracellular to periplasm
   D-glucarate(2-) [extracellular] ⇌ D-glucarate(2-) [periplasm]

205. glucarate transport in via proton symport, periplasmatic
   D-glucarate(2-) [periplasm] + H+ [periplasm] ⇌ D-glucarate(2-) [cytoplasm] + H+ [cytoplasm]

206. D-glucuronate diffusion extracellular to periplasm
   D-glucuronate [extracellular] ⇌ D-glucuronate [periplasm]

207. glucuronate transport in via proton symport, periplasmatic
   D-glucuronate [periplasm] + H+ [periplasm] ⇌ D-glucuronate [cytoplasm] + H+ [cytoplasm]

208. D-glucose diffusion extracellular to periplasm
   D-glucose [extracellular] ⇌ D-glucose [periplasm]

209. D-glucose transport via ABC system, periplasmatic, EC 3.6.3.17
   ATP [cytoplasm] + D-glucose [periplasm] + H2O [cytoplasm] → ADP [cytoplasm] + D-glucose [cytoplasm] + H+ [cytoplasm] + phosphate [cytoplasm]

210. D-glucose transport via PEP:Pyr PTS, periplasmatic
   D-glucose [periplasm] + Phosphoenolpyruvate [cytoplasm] → D-Glucose 6-phosphate [cytoplasm] + Pyruvate [cytoplasm]

211. D-glucose transport in via proton symport, periplasmatic
   D-glucose [periplasm] + H+ [periplasm] → D-glucose [cytoplasm] + H+ [cytoplasm]

212. L-glutamine diffusion extracellular to periplasm
   L-glutamine [extracellular] ⇌ L-glutamine [periplasm]

213. L-glutamine transport via ABC system, periplasmatic, EC 3.6.3.21
   ATP [cytoplasm] + L-glutamine [periplasm] + H2O [cytoplasm] → ADP [cytoplasm] + L-glutamine [cytoplasm] + H+ [cytoplasm] + phosphate [cytoplasm]

214. L-glutamate diffusion extracellular to periplasm
   L-glutamate [extracellular] ⇌ L-glutamate [periplasm]

215. L-glutamate transport via ABC system, periplasmatic, EC 3.6.3.21
   ATP [cytoplasm] + L-glutamate [periplasm] + H2O [cytoplasm] → ADP [cytoplasm] + L-glutamate [cytoplasm] + H+ [cytoplasm] + phosphate [cytoplasm]

216. L-glutamate transport via proton symport, reversible, periplasmatic
   L-glutamate [periplasm] + H+ [periplasm] ⇌ L-glutamate [cytoplasm] + H+ [cytoplasm]

217. Major Facilitator (Mfs) Tcdb:2.A.18.6.3, periplasmatic
   L-glutamate [periplasm] + Sodium [periplasm] → L-glutamate [cytoplasm] + Sodium [cytoplasm]

218. Glycyl-L-asparagine diffusion extracellular to periplasm
   Glycyl-L-asparagine [extracellular] ⇌ Glycyl-L-asparagine [periplasm]

219. Glycyl-L-asparagine transport via ABC system, periplasmatic
   ATP [cytoplasm] + Glycyl-L-asparagine [periplasm] + H2O [cytoplasm] → ADP [cytoplasm] + Glycyl-L-asparagine [cytoplasm] + H+ [cytoplasm] + phosphate [cytoplasm]

220. Glycyl-L-aspartate diffusion extracellular to periplasm
   Glycyl-L-aspartate [extracellular] ⇌ Glycyl-L-aspartate [periplasm]

221. Glycyl-L-aspartate transport via ABC system, periplasmatic
   ATP [cytoplasm] + Glycyl-L-aspartate [periplasm] + H2O [cytoplasm] → ADP [cytoplasm] + Glycyl-L-aspartate [cytoplasm] + H+ [cytoplasm] + phosphate [cytoplasm]

222. glycine betaine diffusion extracellular to periplasm
   glycine betaine [extracellular] ⇌ glycine betaine [periplasm]

223. Glycine betaine transport via ABC system, periplasmatic
   ATP [cytoplasm] + glycine betaine [periplasm] + H2O [cytoplasm] → ADP [cytoplasm] + glycine betaine [cytoplasm] + H+ [cytoplasm] + phosphate [cytoplasm]

224. Glycerol 3-phosphate diffusion extracellular to periplasm
   Glycerol 3-phosphate [extracellular] ⇌ Glycerol 3-phosphate [periplasm]

225. sn-Glycerol 3-phosphate transport via ABC system, periplasmatic, EC 3.6.3.20
   ATP [cytoplasm] + Glycerol 3-phosphate [periplasm] + H2O [cytoplasm] → ADP [cytoplasm] + Glycerol 3-phosphate [cytoplasm] + H+ [cytoplasm] + phosphate [cytoplasm]

226. glycerol-3-phosphate transport in via proton symport irreversible, periplasmatic
   Glycerol 3-phosphate [periplasm] + H+ [periplasm] → Glycerol 3-phosphate [cytoplasm] + H+ [cytoplasm]

227. Gly-Cys diffusion extracellular to periplasm
   Gly-Cys [extracellular] ⇌ Gly-Cys [periplasm]

228. Gly-Cys ABC transporter, periplasmatic
   ATP [cytoplasm] + Gly-Cys [periplasm] + H2O [cytoplasm] → ADP [cytoplasm] + Gly-Cys [cytoplasm] + H+ [cytoplasm] + phosphate [cytoplasm]

229. Glycerol diffusion extracellular to periplasm
   Glycerol [extracellular] ⇌ Glycerol [periplasm]

230. Glycerol Transport via Channel, periplasmatic
   Glycerol [cytoplasm] ⇌ Glycerol [periplasm]

231. Glycyl-L-glutamine diffusion extracellular to periplasm
   Glycyl-L-glutamine [extracellular] ⇌ Glycyl-L-glutamine [periplasm]

232. Glycyl-L-glutamine transport via ABC system, periplasmatic
   ATP [cytoplasm] + Glycyl-L-glutamine [periplasm] + H2O [cytoplasm] → ADP [cytoplasm] + Glycyl-L-glutamine [cytoplasm] + H+ [cytoplasm] + phosphate [cytoplasm]

233. Glycyl-L-glutamate diffusion extracellular to periplasm
   Glycyl-L-glutamate [extracellular] ⇌ Glycyl-L-glutamate [periplasm]

234. Glycyl-L-glutamate transport via ABC system, periplasmatic
   ATP [cytoplasm] + Glycyl-L-glutamate [periplasm] + H2O [cytoplasm] → ADP [cytoplasm] + Glycyl-L-glutamate [cytoplasm] + H+ [cytoplasm] + phosphate [cytoplasm]

235. Glycylleucine diffusion extracellular to periplasm
   Glycylleucine [extracellular] ⇌ Glycylleucine [periplasm]

236. Transport of Glycylleucine by the Apical Pept1 Amino Acid Transporters, periplasmatic
   Glycylleucine [periplasm] + H+ [periplasm] → Glycylleucine [cytoplasm] + H+ [cytoplasm]

Subsystem: Transport, periplasmatic